GCM_P1_P5 (itsamit/GCM): aerobic respiration I (cytochrome c)
Organism: an organism or community that the file does not name
4 reactions and 13 genes.
The model file names no subsystems; reactions are grouped by the subsystem or pathway that their identifiers have in BiGG, VMH, KEGG or MetaCyc, so a group may be only a fragment of its pathway.

1. dihydronicotinamide adenine dinucleotide coenzyme Q reductase (rxn08975_c0bsp), EC 1.6.5.2, 1.6.5.3, 1.6.5.9
   NADH + H+ + Ubiquinone-8 => NAD + Ubiquinol-8  (c0bsp)
   Genes: fig|6666666.1000596.peg.2565 or fig|6666666.1000596.peg.4247 or fig|6666666.1000596.peg.3104 or fig|6666666.1000596.peg.3088 or fig|6666666.1000596.peg.1052

2. fumarate reductase complex ie FRD involved in anaerobic respiration repressed in aerobic respiration (rxn09272_c0bsp), EC 1.3.5.1, 1.3.99.1
   Succinate + Ubiquinone-8 <=> Fumarate + Ubiquinol-8  (c0bsp)
   Genes: fig|6666666.1000596.peg.2434 or unknown genes and fig|6666666.1000596.peg.2435 and unknown gene) or (fig|6666666.1000596.peg.2433 and fig|6666666.1000596.peg.2434)

3. dihydronicotinamide adenine dinucleotide coenzyme Q reductase (rxn08975_c0ml), EC 1.6.5.2, 1.6.5.3, 1.6.5.9
   NADH + H+ + Ubiquinone-8 => NAD + Ubiquinol-8  (c0ml)
   Genes: fig|6666666.1000594.peg.374

4. fumarate reductase complex ie FRD involved in anaerobic respiration repressed in aerobic respiration (rxn09272_c0ml), EC 1.3.5.1, 1.3.99.1
   Succinate + Ubiquinone-8 <=> Fumarate + Ubiquinol-8  (c0ml)
   Genes: fig|6666666.1000594.peg.392 or (fig|6666666.1000594.peg.390 and fig|6666666.1000594.peg.391 and unknown genes or (fig|6666666.1000594.peg.393 and fig|6666666.1000594.peg.392)

Genes: fig|6666666.1000596.peg.2565, fig|6666666.1000596.peg.4247, fig|6666666.1000596.peg.3104, fig|6666666.1000596.peg.3088, fig|6666666.1000596.peg.1052, fig|6666666.1000596.peg.2434, fig|6666666.1000596.peg.2435, fig|6666666.1000596.peg.2433, fig|6666666.1000594.peg.374, fig|6666666.1000594.peg.392, fig|6666666.1000594.peg.390, fig|6666666.1000594.peg.391, fig|6666666.1000594.peg.393